Glycerolipid metabolism in Lactiplantibacillus plantarum
Subsystem of Lactobacillus plantarum strain P67 (Tjmoutinho/Lactobacillus), a genome-scale metabolic model of Lactiplantibacillus plantarum. It holds 4 reactions and 9 genes.
The model file names no subsystems; reactions are grouped by the subsystem or pathway that their identifiers have in BiGG, VMH, KEGG or MetaCyc, so a group may be only a fragment of its pathway.

1. ATP:glycerol 3-phosphotransferase (rxn00615_c), EC 2.7.1.30
   ATP + Glycerol ⇌ ADP + H+ + Glycerol-3-phosphate  (cytosol)
   Genes: 1590_._332_._peg_._1371 or 1590_._332_._peg_._1744

2. Glycerol:NAD+ oxidoreductase (rxn00763_c), EC 1.1.1.-, 1.1.1.1, 1.1.1.21
   NAD + Glycerol ⇌ NADH + H+ + D-Glyceraldehyde  (cytosol)
   Genes: 1590_._332_._peg_._1707 or 1590_._332_._peg_._206 or 1590_._332_._peg_._2346 or 1590_._332_._peg_._2360 or 1590_._332_._peg_._402

3. D-Glyceraldehyde:NAD+ oxidoreductase (rxn01286_c), EC 1.2.1.3
   H2O + NAD + D-Glyceraldehyde → NADH + 2 H+ + Glycerate  (cytosol)
   Genes: 1590_._332_._peg_._465

4. propane-1,3-diol:NAD+ 1-oxidoreductase (rxn02235_c), EC 1.1.1.202
   NAD + 1,3-Propanediol ⇌ NADH + H+ + 3-Hydroxypropanal  (cytosol)
   Genes: 1590_._332_._peg_._2143 or 1590_._332_._peg_._2143

Genes: 1590_._332_._peg_._1371, 1590_._332_._peg_._1744, 1590_._332_._peg_._1707, 1590_._332_._peg_._206, 1590_._332_._peg_._2346, 1590_._332_._peg_._2360, 1590_._332_._peg_._402, 1590_._332_._peg_._2143, 1590_._332_._peg_._465